Pseudomonas_aeruginosa_RSW8_SEED_model (liaochen1988/Source_code_for_Pseudomonas_Metabolomics_Paper): Porphyrin and chlorophyll metabolism
Organism: Pseudomonas aeruginosa
30 reactions and 21 genes.
The model file names no subsystems; reactions are grouped by the subsystem or pathway that their identifiers have in BiGG, VMH, KEGG or MetaCyc, so a group may be only a fragment of its pathway.

- 4 H+ + UroporphyrinogenI <=> 4 CO2 + CoproporphyrinogenI in the cytosol_0. Uroporphyrinogen I carboxy-lyase (EC 4.1.1.37), encoded by fig|287.6647.peg.5960.
- 2 5-Aminolevulinate => 2 H2O + H+ + Porphobilinogen in the cytosol_0. 5 aminolevulinate hydro lyase adding 5 aminolevulinate and cyclizing porphobilinogen forming (EC 4.2.1.24), encoded by fig|287.6647.peg.6247.
- H2O + 4 Porphobilinogen => 4 NH3 + Hydroxymethylbilane in the cytosol_0. porphobilinogen 4 2 carboxyethyl 3 carboxymethylpyrrol 2 ylmethyltransferase hydrolysing (EC 2.5.1.61, 4.3.1.8), encoded by fig|287.6647.peg.6265.
- Hydroxymethylbilane <=> H2O + UroporphyrinogenIII in the cytosol_0. Hydroxymethylbilane hydro-lyase(cyclizing) (EC 4.2.1.75), encoded by fig|287.6647.peg.6264 or fig|287.6647.peg.4983.
- 4 H+ + UroporphyrinogenIII <=> 4 CO2 + CoproporphyrinogenIII in the cytosol_0. Uroporphyrinogen-III carboxy-lyase (EC 4.1.1.37), encoded by fig|287.6647.peg.5960.
- 2 S-Adenosyl-L-methionine + CoproporphyrinogenIII <=> 2 CO2 + 2 L-Methionine + ProtoporphyrinogenIX + 2 5'-Deoxyadenosine in the cytosol_0. coproporphyrinogen III S adenosyl L methionine oxidoreductasedecarboxylating (EC 1.3.98.3, 1.3.99.22), encoded by fig|287.6647.peg.4195.
- O2 + 2 H+ + CoproporphyrinogenIII <=> 2 H2O + 2 CO2 + ProtoporphyrinogenIX in the cytosol_0. Coproporphyrinogen:oxygen oxidoreductase(decarboxylating) (EC 1.3.3.3), encoded by fig|287.6647.peg.24.
- 3 O2 + 2 ProtoporphyrinogenIX => 6 H2O + 2 Protoporphyrin in the cytosol_0. Protoporphyrinogen-IX:oxygen oxidoreductase (EC 1.3.3.4), encoded by unknown gene.
- Protoporphyrin + Fe2+ <=> Heme + 2 H+ in the cytosol_0. protoheme ferro lyase protoporphyrin forming (EC 4.99.1.1), encoded by fig|287.6647.peg.5551.
- H+ + L-Threonine phosphate => CO2 + (R)-1-Aminopropan-2-yl phosphate in the cytosol_0. L-threonine-O-3-phosphate carboxy-lyase (EC 4.1.1.81), encoded by fig|287.6647.peg.4474.
- ATP + (R)-1-Aminopropan-2-yl phosphate + Adenosylcobyric acid <=> ADP + Phosphate + H+ + Adenosyl cobinamide phosphate in the cytosol_0. adenosylcobyric acid:(R)-1-aminopropan-2-yl phosphate ligase (EC 6.3.1.10), encoded by fig|287.6647.peg.4475.
- ATP + Adenosyl cobinamide <=> ADP + H+ + Adenosyl cobinamide phosphate in the cytosol_0. Adenosyl cobinamide kinase (EC 2.7.1.156), encoded by fig|287.6647.peg.4472.
- GTP + Adenosyl cobinamide phosphate <=> PPi + H+ + Adenosylcobinamide-GDP in the cytosol_0. Adenosyl cobinamide phosphate guanyltransferase (EC 2.7.7.62), encoded by fig|287.6647.peg.4472.
- alpha-Ribazole + Adenosylcobinamide-GDP <=> H+ + GMP + Calomide in the cytosol_0. Adenosylcobalamin 5'-phosphate synthase (EC 2.7.8.26), encoded by fig|287.6647.peg.4469.
- GTP + Adenosyl cobinamide <=> GDP + H+ + Adenosyl cobinamide phosphate in the cytosol_0. rxn04413 (EC 2.7.1.156), encoded by fig|287.6647.peg.4472.
- 2 H+ + Cobalt-precorrin 8 <=> Cobyrinate in the cytosol_0. precorrin-8X methylmutase (EC 5.4.1.2, 5.4.99.60), encoded by fig|287.6647.peg.6359.
- H2O + Cobalt-precorrin 5 <=> Acetaldehyde + Cobalt-precorrin 5B in the cytosol_0. cobalt precorrin 5A acylhydrolase (EC 3.7.1.12), encoded by fig|287.6647.peg.3533.
- FMNH2 + 2 Cob(II)yrinate diamide <=> FMN + 3 H+ + 2 Cob(I)yrinate diamide in the cytosol_0. cob(II)yrinic acid-a,c-diamide:FMN oxidoreductase (EC 1.16.8.1), encoded by fig|287.6647.peg.4476.
- ATP + H+ + Cob(I)yrinate diamide <=> Triphosphate + Adenosyl cobyrinate diamide in the cytosol_0. ATP:cob(I)yrinic acid-a,c-diamide Cobeta-adenosyltransferase (EC 2.5.1.17), encoded by fig|287.6647.peg.4478.
- ATP + H+ + Cobinamide <=> Triphosphate + Adenosyl cobinamide in the cytosol_0. ATP:cobinamide Cobeta-adenosyltransferase (EC 2.5.1.17), encoded by fig|287.6647.peg.4478.
- ATP + 1-Aminopropan-2-ol + Adenosylcobyric acid <=> ADP + Phosphate + H+ + Adenosyl cobinamide in the cytosol_0. adenosylcobyric acid:(R)-1-aminopropan-2-ol ligase (ADP-forming) (EC 6.3.1.10), encoded by fig|287.6647.peg.4475.
- 4 H2O + 4 ATP + 4 L-Glutamine + Adenosyl cobyrinate diamide <=> 4 ADP + 4 Phosphate + 4 L-Glutamate + 4 H+ + Adenosylcobyric acid in the cytosol_0. adenosylcobyric acid synthase (glutamine-hydrolysing) (EC 6.3.5.10), encoded by fig|287.6647.peg.4473.
- ATP + L-Glutamate + tRNA-Glu => PPi + AMP + H+ + L-Glutamyl-tRNA-Glu in the cytosol_0. L-Glutamate:tRNA(Glu) ligase (AMP-forming) (EC 6.1.1.17, 6.1.1.24), encoded by fig|287.6647.peg.1966.
- NADPH + H+ + L-Glutamyl-tRNA-Glu <=> NADP + L-Glutamate1-semialdehyde + tRNA-Glu in the cytosol_0. L glutamate semialdehyde NADP oxidoreductaseL glutamyl tRNAGlu forming (EC 1.2.1.70), encoded by fig|287.6647.peg.5562.
- Nicotinate ribonucleotide + Dimethylbenzimidazole <=> H+ + Niacin + alpha-Ribazole 5'-phosphate in the cytosol_0. Nicotinate nucleotide dimethylbenzimidazole phospho D ribosyltransferase (EC 2.4.2.21), encoded by fig|287.6647.peg.4471.
- H2O + alpha-Ribazole 5'-phosphate => Phosphate + alpha-Ribazole in the cytosol_0. alpha-ribazole 5-phosphate phosphatase (EC 3.1.3.73), encoded by fig|287.6647.peg.4470.
- 3 H+ + Precorrin 8 <=> Hydrogenobyrinate in the cytosol_0. Precorrin 8X 11,12-methylmutase (EC 5.4.1.2, 5.4.99.61), encoded by fig|287.6647.peg.6359.
- Precorrin 2 + NAD => 2 H+ + Sirohydrochlorin + NADH in the cytosol_0. S-Adenosyl-L-methionine:uroporphyrin-III C-methyltransferase (EC 1.3.1.76), encoded by unknown gene.
- Sirohydrochlorin + Fe2+ => 2 H+ + Siroheme in the cytosol_0. S-Adenosyl-L-methionine:uroporphyrin-III C-methyltransferase (EC 4.99.1.4), encoded by unknown gene.
- 4 fe3 + 2 H2O => O2 + 4 Fe2+ + 4 H+ in the cytosol_0. Fe(II):oxygen oxidoreductase (EC 1.16.3.1), encoded by unknown gene.